A KEGG organism pathway
Organism: Treponema pallidum subsp. pallidum Chicago (Prokaryotes > Bacteria > Spirochaetota > Treponema)
Projected from a reference pathway through KEGG orthologs, so not all of it need apply to this organism.

## Reactions
- Hexadecanoic acid => Palmitoyl-CoA. ATP + Hexadecanoic acid + CoA <=> AMP + Palmitoyl-CoA + Diphosphate (R01280, EC 6.2.1.3). Catalysed by long-chain-fatty-acid---CoA ligase: TPChic_0145.
- Long-chain fatty acid => Long-chain acyl-CoA. ATP + Long-chain fatty acid + CoA <=> AMP + Diphosphate + Long-chain acyl-CoA (R00390, EC 6.2.1.3). Catalysed by long-chain-fatty-acid---CoA ligase: TPChic_0145.

## Other genes on the map
- acpP (TPChic_0808): acyl carrier protein [K02078]

## Compounds on the reference map, across all species
Acetyl-CoA; Malonyl-CoA; Palmitoyl-CoA; Acyl-[acyl-carrier protein]; Acyl-carrier protein; Hexadecanoic acid; Malonate; Long-chain fatty acid; 3-Oxoacyl-[acyl-carrier protein]; trans-2,3-Dehydroacyl-[acyl-carrier protein]; (9Z)-Octadecenoic acid; Oleoyl-[acyl-carrier protein]; Malonyl-[acyl-carrier protein]; (3R)-3-Hydroxyacyl-[acyl-carrier protein]; Octadecanoic acid; Decanoic acid; Dodecanoic acid; Long-chain acyl-CoA; Acetyl-[acyl-carrier protein]; Octadecanoyl-[acyl-carrier protein]; cis-Dec-3-enoyl-[acp]; But-2-enoyl-[acyl-carrier protein]; (3R)-3-Hydroxybutanoyl-[acyl-carrier protein]; (3R)-3-Hydroxydecanoyl-[acyl-carrier protein]; (3R)-3-Hydroxyoctanoyl-[acyl-carrier protein]; (3R)-3-Hydroxypalmitoyl-[acyl-carrier protein]; (3R)-3-Hydroxytetradecanoyl-[acyl-carrier protein]; Dodecanoyl-[acyl-carrier protein]; Acetoacetyl-[acp]; Butyryl-[acp]; 3-Oxohexanoyl-[acp]; (3R)-3-Hydroxyhexanoyl-[acyl-carrier protein]; trans-Hex-2-enoyl-[acp]; Hexanoyl-[acp]; 3-Oxooctanoyl-[acp]; trans-Oct-2-enoyl-[acp]; Octanoyl-[acp]; 3-Oxodecanoyl-[acp]; trans-Dec-2-enoyl-[acp]; Decanoyl-[acp]; 3-Oxododecanoyl-[acp]; (3R)-3-Hydroxydodecanoyl-[acyl-carrier protein]; trans-Dodec-2-enoyl-[acp]; 3-Oxotetradecanoyl-[acp]; trans-Tetradec-2-enoyl-[acp]; Tetradecanoyl-[acp]; 3-Oxohexadecanoyl-[acp]; trans-Hexadec-2-enoyl-[acp]; Hexadecanoyl-[acp]; Octanoic acid; Tetradecanoic acid; (9Z)-Hexadecenoic acid; 3-Oxostearoyl-[acp]; (3R)-3-Hydroxyoctadecanoyl-[acyl-carrier protein]; (2E)-Octadecenoyl-[acp]; Hexadecenoyl-[acyl-carrier protein]; Long-chain acyl-[acyl-carrier protein]; n-7 Unsaturated acyl-[acyl-carrier protein]

This pathway is Fatty acid biosynthesis - Treponema pallidum subsp. pallidum Chicago.
KEGG pathway tph00061
Class: Metabolism > Lipid metabolism

## Modules complete in this genome
- beta-Oxidation, acyl-CoA synthesis (M00086)

## Related pathways
- Citrate cycle (TCA cycle); Glycerophospholipid metabolism; Pyruvate metabolism
